One subsystem of KBase model GCF_000024985.1, a genome-scale metabolic model of Sphaerobacter thermophilus DSM 20745: 6 reactions and 5 genes.
The model file names no subsystems; reactions are grouped by the subsystem or pathway that their identifiers have in BiGG, VMH, KEGG or MetaCyc, so a group may be only a fragment of its pathway.

1. ATP:4-amino-5-hydroxymethyl-2-methylpyrimidine 5-phosphotransferase, EC 2.7.1.49
   ATP + Toxopyrimidine <=> ADP + H+ + 4-Amino-5-phosphomethyl-2-methylpyrimidine  (cytosol)
   Genes: STHE_RS07545

2. ATP:4-amino-2-methyl-5-phosphomethylpyrimidine phosphotransferase, EC 2.7.4.7
   ATP + H+ + 4-Amino-5-phosphomethyl-2-methylpyrimidine <=> ADP + 4-Amino-2-methyl-5-diphosphomethylpyrimidine  (cytosol)
   Genes: STHE_RS07545

3. 2-methyl-4-amino-5-hydroxymethylpyrimidine-diphosphate:4-methyl-5-(2-phosphoethyl)-thiazole 2-methyl-4-aminopyridine-5-methenyltransferase, EC 2.5.1.3
   4-Methyl-5--2-phosphoethyl-thiazole + 4-Amino-2-methyl-5-diphosphomethylpyrimidine <=> PPi + Thiamine phosphate  (cytosol)
   Genes: STHE_RS07535

4. ATP:thiamin-phosphate phosphotransferase, EC 2.7.4.16
   ATP + H+ + Thiamine phosphate <=> ADP + TPP  (cytosol)
   Genes: STHE_RS04540

5. glycine oxidase, EC 1.4.3.19
   Glycine => 3 H+ + Iminoglycine  (cytosol)
   Genes: STHE_RS11605

6. 1-Deoxy-D-xylulose-5-phosphate pyruvate-lyase (carboxylating), EC 2.2.1.7
   Pyruvate + H+ + Glyceraldehyde3-phosphate => CO2 + 1-deoxy-D-xylulose5-phosphate  (cytosol)
   Genes: STHE_RS09415

Genes: STHE_RS07535, STHE_RS07545, STHE_RS11605, STHE_RS09415, STHE_RS04540

Subsystem: Thiamine metabolism